Reactions with no subsystem in an organism or community that the file does not name (part 2 of 2)
Subsystem of Cyanothece_SEED_model (itsamit/Synechococcus-PCC11901), a genome-scale metabolic model of an organism or community that the file does not name. It holds 309 reactions and 318 genes.

reaction | equation | compartment | EC | gene rule | PMID
rxn10060_c0: NAD kinase (dTTP) | NAD + TTP <-> NADP + H+ + dTDP | cytosol_0 | 2.7.1.23 | fig_FEK30_RS02790 or fig_FEK30_RS05150 | -
rxn12638_c0: methionyl aminopeptidase | H2O + gly-pro-L -> Glycine + L-Proline | cytosol_0 | - | fig_FEK30_RS10560 | -
rxn05248_c0: FACOAL150(anteiso) | ATP + CoA + fa4 -> PPi + AMP + fa4coa | cytosol_0 | 6.2.1.3 | fig_FEK30_RS07480 | -
rxn10256_c0: isopentadecanoyl-Diacylglycerol kinase | ATP + 1,2-Diisopentadecanoyl-sn-glycerol <-> ADP + 1,2-diisopentadecanoyl-sn-glycerol 3-phosphate | cytosol_0 | 2.7.1.107 | fig_FEK30_RS13150 | -
rxn10223_c0: isopentadecanoyl-phosphatidate cytidylyltransferase | CTP + 1,2-diisopentadecanoyl-sn-glycerol 3-phosphate <-> PPi + H+ + CDP-1,2-diisopentadecanoylglycerol | cytosol_0 | 2.7.7.41 | fig_FEK30_RS02005 | -
rxn03848_c0: Biuret amidohydrolase | H2O + H+ + Biuret <-> CO2 + NH3 + Urea | cytosol_0 | 3.5.1.84 | fig|6666666.590271.peg.27 | -
rxn00798_c0: D ribose aldose ketose isomerase | D-Ribose <-> D-Ribulose | cytosol_0 | 5.3.1.20 | fig_FEK30_RS10520 | -
rxn08300_c0: diacylglycerol kinase (n-C18:1) | ATP + 1,2-Diacyl-sn-glycerol dioctadec-11-enoyl <-> ADP + 1,2-dioctadec-11-enoyl-sn-glycerol 3-phosphate | cytosol_0 | 2.7.1.107 | fig_FEK30_RS13150 | -
rxn08312_c0: CDP-diacylglycerol synthetase (n-C18:1) | CTP + 1,2-dioctadec-11-enoyl-sn-glycerol 3-phosphate <-> PPi + H+ + CDP-1,2-dioctadec-11-enoylglycerol | cytosol_0 | 2.7.7.41 | fig_FEK30_RS02005 | -
rxn08297_c0: diacylglycerol kinase (n-C16:0) | ATP + 1,2-Diacyl-sn-glycerol dihexadecanoyl <-> ADP + 1,2-dihexadecanoyl-sn-glycerol 3-phosphate | cytosol_0 | 2.7.1.107 | fig_FEK30_RS13150 | -
rxn08309_c0: CDP-diacylglycerol synthetase (n-C16:0) | CTP + 1,2-dihexadecanoyl-sn-glycerol 3-phosphate <-> PPi + H+ + CDP-1,2-dihexadecanoylglycerol | cytosol_0 | 2.7.7.41 | fig_FEK30_RS08490 | -
rxn03406_c0: Undecaprenyl-diphospho-N-acetylmuramoyl-(N-acetylglucosamine)- | ATP + NH3 + Undecaprenyl-diphospho-N-acetylmuramoyl-(N-acetylglucosamine)-L-alanyl-D-glutamyl-L-lysyl-D-alanyl-D-alanine -> ADP + Phosphate + H+ + Undecaprenyl-diphospho-N-acetylmuramoyl-(N-acetylglucosamine)-L-alanyl-D-glutaminyl-L-lysyl-D-alanyl-D-alanine | cytosol_0 | 6.3.1.2 | fig_FEK30_RS05300 | -
rxn05256_c0: AMP sulfite thioredoxin disulfide oxidoreductaseadenosine 5 phosphosulfate forming | APS + trdrd -> AMP + H+ + Sulfite + trdox | cytosol_0 | 1.8.4.10 | fig_FEK30_RS11720 | -
rxn03282_c0: rxn03282 | NAD + 5beta-Cholestane-3alpha,7alpha,26-triol <-> NADH + H+ + 3alpha,7alpha-Dihydroxy-5beta-cholestan-26-al | cytosol_0 | 1.1.1.1 | fig_FEK30_RS01650 | -
rxn13784_c0: RNA transcription | -> RNA transcription | cytosol_0 | - | fig_FEK30_RS09025 and fig_FEK30_RS07160 and fig_FEK30_RS09150 and fig_FEK30_RS14495 and fig_FEK30_RS14500 and fig_FEK30_RS14505 | -
rxn02936_c0: 3-Phospho-D-erythronate hydro-lyase | 3-Phospho-D-erythronate <-> H2O + Phosphoenol-4-deoxy-3-tetrulosonate | cytosol_0 | 4.2.1.11 | fig_FEK30_RS04410 | -
rxn00058_c0: Ferrocytochrome-c:oxygen oxidoreductase | O2 + 4 H+ + 4 Cytochrome c2+ <-> 2 H2O + 4 Cytochrome c3+ | cytosol_0 | 1.7.2.1, 1.9.3.1 | fig_FEK30_RS07725 or fig_FEK30_RS07730 or fig_FEK30_RS09910 or fig_FEK30_RS07735 or fig_FEK30_RS09915 or fig_FEK30_RS09920 | -
rxn02584_c0: N-Methylhexanamide amidohydrolase | H2O + N-Methylhexanamide <-> Methanamine + Hexanoate | cytosol_0 | 3.5.1.39 | fig|6666666.590271.peg.232 | -
rxn02379_c0: alpha-D-Hexose 1-phosphate 1,6-phosphomutase | alpha-D-Hexose 1-phosphate <-> alpha-D-Hexose 6-phosphate | cytosol_0 | 5.4.2.2 | fig_FEK30_RS06340 | -
rxn02334_c0: 3',5'-Cyclic-nucleotide 5'-nucleotidohydrolase | H2O + 3',5'-Cyclic nucleotide <-> Nucleoside 5'-phosphate | cytosol_0 | 3.1.4.17 | fig_FEK30_RS07260 | -
rxn05872_c0: Secondary_alcohol:NAD+ oxidoreductase | NAD + Secondary alcohol <-> NADH + H+ + Ketone | cytosol_0 | 1.1.1.1 | fig_FEK30_RS01650 | -
rxn05251_c0: FACOAL170(anteiso) | ATP + CoA + fa12 -> PPi + AMP + fa12coa | cytosol_0 | 6.2.1.3 | fig_FEK30_RS07480 | -
rxn13782_c0: Protein biosynthesis | -> Protein biosynthesis | cytosol_0 | - | fig_FEK30_RS06520 and fig_FEK30_RS06525 and fig_FEK30_RS08320 and fig_FEK30_RS08520 and fig_FEK30_RS09455 and fig_FEK30_RS09230 and fig_FEK30_RS09225 and fig_FEK30_RS09220 and fig_FEK30_RS09215 and fig_FEK30_RS09195 and fig_FEK30_RS09165 and fig_FEK30_RS09115 and fig_FEK30_RS09105 and fig_FEK30_RS09100 and fig_FEK30_RS09090 and fig_FEK30_RS09080 and fig_FEK30_RS09085 and fig_FEK30_RS09070 and fig_FEK30_RS15140 and fig_FEK30_RS13795 and fig_FEK30_RS09065 and fig_FEK30_RS09055 and fig_FEK30_RS09045 and fig_FEK30_RS09035 and fig_FEK30_RS09030 and fig_FEK30_RS11725 and fig_FEK30_RS09060 and fig_FEK30_RS09050 and fig_FEK30_RS13040 and fig_FEK30_RS13555 and fig_FEK30_RS14115 and fig_FEK30_RS01375 and fig_FEK30_RS14575 and fig_FEK30_RS14590 and fig_FEK30_RS14595 and fig_FEK30_RS14685 and fig_FEK30_RS06035 and fig_FEK30_RS06295 and fig_FEK30_RS06950 and fig_FEK30_RS09610 and fig_FEK30_RS09170 and fig_FEK30_RS09140 and fig_FEK30_RS09145 and fig_FEK30_RS09110 and fig_FEK30_RS09095 and fig_FEK30_RS09075 | -
rxn10258_c0: isohexadecanoyl-Diacylglycerol kinase | ATP + 1,2-Diisohexadecanoyl-sn-glycerol <-> ADP + 1,2-diisohexadecanoyl-sn-glycerol 3-phosphate | cytosol_0 | 2.7.1.107 | fig_FEK30_RS13150 | -
rxn10225_c0: isohexadecanoyl-phosphatidate cytidylyltransferase | CTP + 1,2-diisohexadecanoyl-sn-glycerol 3-phosphate <-> PPi + H+ + CDP-1,2-diisohexadecanoylglycerol | cytosol_0 | 2.7.7.41 | fig_FEK30_RS02005 | -
rxn08299_c0: diacylglycerol kinase (n-C18:0) | ATP + 1,2-Diacyl-sn-glycerol dioctadecanoyl <-> ADP + 1,2-dioctadecanoyl-sn-glycerol 3-phosphate | cytosol_0 | 2.7.1.107 | fig_FEK30_RS13150 | -
rxn08311_c0: CDP-diacylglycerol synthetase (n-C18:0) | CTP + 1,2-dioctadecanoyl-sn-glycerol 3-phosphate <-> PPi + H+ + CDP-1,2-dioctadecanoylglycerol | cytosol_0 | 2.7.7.41 | fig_FEK30_RS02005 | -
rxn00137_c0: Adenosine 3 5 bisphosphate 3 phosphohydrolase | H2O + Adenosine 3-5-bisphosphate -> Phosphate + AMP | cytosol_0 | 3.1.3.7 | fig_FEK30_RS04185 | -
rxn09450_c0: fatty-acid--CoA ligase (hexadecenoate), peroxisomal | ATP + CoA + hexadecenoate -> PPi + AMP + Hexadecenoyl-CoA | cytosol_0 | - | fig_FEK30_RS07480 | -
rxn02737_c0: UDPglucosamine 4-epimerase | UDP-glucosamine <-> UDP-galactosamine | cytosol_0 | 5.1.3.16 | fig_FEK30_RS06115 | -
rxn01754_c0: ATP:erythritol 4-phosphotransferase | ATP + Phycite <-> ADP + D-Erythritol 4-phosphate | cytosol_0 | 2.7.1.27 | fig|6666666.590271.peg.566 | -
rxn02576_c0: ATP:viomycin O-phosphotransferase | ATP + Viomycin <-> ADP + H+ + O-Phosphoviomycin | cytosol_0 | 2.7.1.103 | fig|6666666.590271.peg.2553 | -
rxn10257_c0: anteisopentadecanoyl-Diacylglycerol kinase | ATP + 1,2-Dianteisopentadecanoyl-sn-glycerol <-> ADP + 1,2-dianteisopentadecanoyl-sn-glycerol 3-phosphate | cytosol_0 | 2.7.1.107 | fig_FEK30_RS13150 | -
rxn10224_c0: anteisopentadecanoyl-phosphatidate cytidylyltransferase | CTP + 1,2-dianteisopentadecanoyl-sn-glycerol 3-phosphate <-> PPi + H+ + CDP-1,2-dianteisopentadecanoylglycerol | cytosol_0 | 2.7.7.41 | fig_FEK30_RS02005 | -
rxn00559_c0: D mannose 6 phosphate aldose ketose isomerase | D-mannose-6-phosphate <-> D-fructose-6-phosphate | cytosol_0 | 5.3.1.8 | fig_FEK30_RS04055 or fig_FEK30_RS10195 | -
rxn00547_c0: ATP:D-fructose 6-phosphotransferase | ATP + D-Fructose <-> ADP + H+ + D-fructose-6-phosphate | cytosol_0 | 2.7.1.1, 2.7.1.4 | fig_FEK30_RS08535 | -
rxn00558_c0: D glucose 6 phosphate aldose ketose isomerase | D-glucose-6-phosphate <-> D-fructose-6-phosphate | cytosol_0 | 5.3.1.9 | fig_FEK30_RS09555 | -
rxn00550_c0: beta D fructose 2 6 bisphosphate 2 phosphohydrolase | H2O + D-Fructose 2,6-bisphosphate <-> Phosphate + 2 H+ + D-fructose-6-phosphate | cytosol_0 | 3.1.3.46 | fig_FEK30_RS04065 | -
rxn05247_c0: FACOAL140(ISO) | ATP + CoA + fa1 -> PPi + AMP + fa1coa | cytosol_0 | 6.2.1.3 | fig_FEK30_RS07480 | -
rxn06870_c0: [Protein]-L-serine epimerase | Protein serine <-> [Protein]-D-serine | cytosol_0 | 5.1.1.16 | fig|6666666.590271.peg.1226 | -
rxn03236_c0: 4a-hydroxytetrahydrobiopterin hydro-lyase | 4a-Hydroxytetrahydrobiopterin <-> H2O + Dihydrobiopterin | cytosol_0 | 4.2.1.96 | fig_FEK30_RS03715 | -
rxn05252_c0: FACOAL170(ISO) | ATP + CoA + fa11 -> PPi + AMP + fa11coa | cytosol_0 | 6.2.1.3 | fig_FEK30_RS07480 | -
rxn02362_c0: cyclic 2,3-diphosphoglycerate synthase | ATP + DPG <-> ADP + Phosphate + H+ + cDPG | cytosol_0 | 4.6.1.- | fig|6666666.590271.peg.1860 | -
rxn02391_c0: Lysolecithin 2,3-acylmutase | 3-Lysolecithin <-> 2-Lysolecithin | cytosol_0 | 5.4.1.1 | fig|6666666.590271.peg.2235 or fig|6666666.590271.peg.1088 or fig|6666666.590271.peg.776 | -
rxn06322_c0: ADP:alpha-D-aldose-1-phosphate adenylyltransferase | ADP + beta-L-Aldose 1-phosphate <-> Phosphate + H+ + ADP-aldose | cytosol_0 | 2.7.7.36 | fig|6666666.590271.peg.2078 | -
rxn01241_c0: Dihydrolipoamide:NAD+ oxidoreductase | NAD + Dihydrolipoamide <-> NADH + H+ + Lipoamide | cytosol_0 | 1.8.1.4 | fig_FEK30_RS09770 | -
rxn06690_c0: UDPgalactose D galactosyl 1 4 beta D glucosyl R beta 1 3 galactosyltransferase | UDP-galactose + D-Galactosyl-1,4-beta-D-glucosyl-R <-> UDP + D-Galactosyl-1,3-beta-D-galactosyl-1,4-beta-D-glucosyl-R | cytosol_0 | 2.4.1.179 | fig|6666666.590271.peg.1001 or fig|6666666.590271.peg.675 | -
rxn08294_c0: diacylglycerol kinase (n-C12:0) | ATP + 1,2-Diacyl-sn-glycerol didodecanoyl <-> ADP + 1,2-didodecanoyl-sn-glycerol 3-phosphate | cytosol_0 | 2.7.1.107 | fig_FEK30_RS13150 | -
rxn08306_c0: CDP-diacylglycerol synthetase (n-C12:0) | CTP + 1,2-didodecanoyl-sn-glycerol 3-phosphate <-> PPi + H+ + CDP-1,2-didodecanoylglycerol | cytosol_0 | 2.7.7.41 | fig_FEK30_RS02005 | -
rxn03409_c0: Undecaprenyl-diphospho-N-acetylmuramoyl-(N-acetylglucosamine)- | ATP + NH3 + Undecaprenyl-diphospho-N-acetylmuramoyl--N-acetylglucosamine-L-ala-D-glu-meso-2-6-diaminopimeloyl-D-ala-D-ala -> ADP + Phosphate + H+ + Undecaprenyl-diphospho-N-acetylmuramoyl-(N-acetylglucosamine)-L-alanyl-D-glutaminyl-meso-2,6-diaminopimeloyl-D-alanyl-D-alanine | cytosol_0 | 6.3.1.2 | fig_FEK30_RS05655 | -
rxn10199_c0: Peptidoglycan subunit synthesis | Undecaprenyl-diphospho-N-acetylmuramoyl--N-acetylglucosamine-L-ala-D-glu-meso-2-6-diaminopimeloyl-D-ala-D-ala + Peptidoglycan polymer (n-1 subunits) <-> Bactoprenyl diphosphate + Peptidoglycan polymer (n subunits) | cytosol_0 | - | fig|6666666.590271.peg.748 or fig|6666666.590271.peg.2719 or fig|6666666.590271.peg.1006 or fig|6666666.590271.peg.963 | -
rxn10052_c0: adenylate kinase (Inorganic triphosphate) | AMP + Triphosphate <-> ADP + PPi | cytosol_0 | - | fig_FEK30_RS09125 | -
rxn09296_c0: hydrogen peroxide reductase (thioredoxin) | H2O2 + trdrd -> 2 H2O + trdox | cytosol_0 | 1.11.1.- | fig_FEK30_RS05665 | -
rxn10255_c0: isotetradecanoyl-Diacylglycerol kinase | ATP + 1,2-Diisotetradecanoyl-sn-glycerol <-> ADP + 1,2-diisotetradecanoyl-sn-glycerol 3-phosphate | cytosol_0 | 2.7.1.107 | fig_FEK30_RS13150 | -
rxn10222_c0: isotetradecanoyl-phosphatidate cytidylyltransferase | CTP + 1,2-diisotetradecanoyl-sn-glycerol 3-phosphate <-> PPi + H+ + CDP-1,2-diisotetradecanoylglycerol | cytosol_0 | 2.7.7.41 | fig_FEK30_RS07480 | -
rxn06759_c0: rxn06759 | CMP-N-acetylneuraminate + GM1 <-> CMP + H+ + GD1b | cytosol_0 | 2.4.99.8 | fig|6666666.590271.peg.1650 | -
rxn09448_c0: fatty-acid--CoA ligase (octadecenoate) | ATP + CoA + octadecenoate -> PPi + AMP + Octadecenoyl-CoA | cytosol_0 | - | fig_FEK30_RS12725 | -
rxn08295_c0: diacylglycerol kinase (n-C14:0) | ATP + 1,2-Diacyl-sn-glycerol ditetradecanoyl <-> ADP + 1,2-ditetradecanoyl-sn-glycerol 3-phosphate | cytosol_0 | 2.7.1.107 | fig_FEK30_RS13150 | -
rxn08307_c0: CDP-diacylglycerol synthetase (n-C14:0) | CTP + 1,2-ditetradecanoyl-sn-glycerol 3-phosphate <-> PPi + H+ + CDP-1,2-ditetradecanoylglycerol | cytosol_0 | 2.7.7.41 | fig_FEK30_RS02005 | -
rxn00905_c0: 2 dehydropantoate formaldehyde lyase 3 methyl 2 oxobutanoate forming | 2-Dehydropantoate <-> Formaldehyde + 3-Methyl-2-oxobutanoate | cytosol_0 | 2.1.2.11, 4.1.2.12 | fig_FEK30_RS13585 | -
rxn08129_c0: Amylomaltase (maltohexaose) | Maltose + Maltohexaose <-> D-Glucose + Maltoheptaose | cytosol_0 | 2.4.1.25 | fig_FEK30_RS05705 | -
rxn00223_c0: D glucose aldose ketose isomerase | D-Glucose <-> D-Fructose | cytosol_0 | 5.3.1.5 | fig|6666666.590271.peg.1780 | -
HK: Hexo_Kinase | ATP + D-Glucose -> ADP + D-glucose-6-phosphate | cytosol_0 | - | fig_FEK30_RS04850 | -
rxn01561_c0: GDPglucose:D-glucose-6-phosphate 1-alpha-D-glucosyltransferase | D-glucose-6-phosphate + GDP-glucose <-> GDP + Trehalose 6-phosphate | cytosol_0 | 2.4.1.36 | fig|6666666.590271.peg.1562 | -
rxn11663_c0: 4-(phosphonooxy)threonine:NAD oxidoreductase | NAD + 4-(Phosphonooxy)-threonine <-> NADH + CO2 + 3-Amino-2-oxopropyl phosphate | cytosol_0 | 1.1.1.262 | fig_FEK30_RS07460 | -
rxn08298_c0: diacylglycerol kinase (n-C16:1) | ATP + 1,2-Diacyl-sn-glycerol dihexadec-9-enoyl <-> ADP + 1,2-dihexadec-9-enoyl-sn-glycerol 3-phosphate | cytosol_0 | 2.7.1.107 | fig_FEK30_RS13150 | -
rxn08310_c0: CDP-diacylglycerol synthetase (n-C16:1) | CTP + 1,2-dihexadec-9-enoyl-sn-glycerol 3-phosphate <-> PPi + H+ + CDP-1,2-dihexadec-9-enoylglycerol | cytosol_0 | 2.7.7.41 | fig_FEK30_RS02005 | -
rxn05293_c0: 2C methyl D erythritol 2 4 cyclodiphosphate dehydratase | NADH + 2-C-methyl-D-erythritol2-4-cyclodiphosphate + H+ -> 1-Hydroxy-2-methyl-2-butenyl 4-diphosphate + NAD + H2O | cytosol_0 | - | fig_FEK30_RS07820 | -
rxn05380_c0: 14-methyl-3-oxo-hexa-decanoyl-ACP:NADP+ oxidoreductase | 14-methyl-3-oxo-hexa-decanoyl-ACP + H+ + NADPH -> NADP + 14-methyl-3-hydroxy-hexa-decanoyl-ACP | cytosol_0 | 1.1.1.0 | fig_FEK30_RS12725 | -
rxn05381_c0: 14-methyl-3-hydroxy-hexa-decanoyl-ACP hydro-lyase | 14-methyl-3-hydroxy-hexa-decanoyl-ACP -> 14-methyl-trans-hexa-dec-2-enoyl-ACP + H2O | cytosol_0 | 4.2.1.0 | fig_FEK30_RS04395 | -
rxn12008_c0: rxn12008 | Isopentenyldiphosphate + all-trans-Heptaprenyl diphosphate -> Farnesylfarnesylgeraniol + H+ + PPi | cytosol_0 | 2.5.1.- | unknown gene | -
rxn05390_c0: 7-methyl-3-hydroxy-octanoyl-ACP hydro-lyase | 7-methyl-3-hydroxy-octanoyl-ACP -> 7-methyl-trans-oct-2-enoyl-ACP + H2O | cytosol_0 | 4.2.1.0 | fig_FEK30_RS04395 | -
rxn05440_c0: 7-methyl-trans-oct-2-enoyl-ACP:NAD+ oxidoreductase (A-specific) | NADH + H+ + 7-methyl-trans-oct-2-enoyl-ACP -> NAD + 7-methyl-octanoyl-ACP | cytosol_0 | 1.3.1.0 | fig_FEK30_RS12040 | -
rxn05386_c0: 5-methyl-3-hydroxy-hexanoyl-ACP hydro-lyase | 5-methyl-3-hydroxy-hexanoyl-ACP -> H2O + 5-methyl-trans-hex-2-enoyl-ACP | cytosol_0 | 4.2.1.0 | fig_FEK30_RS04395 | -
ETpytac: energy transfer(Phycocyanin to allocyanin) | Allocyanobilin + Excited_phycocyanin -> Excited_Allocyanobilin + (3Z)-Phycocyanobilin | cytosol_0 | - | fig_FEK30_RS11350 | - Closed in the default model.
Cytooxi: Cytochrome_oxidase | 4 H+ + O2 + 4 Reduced plastocyanin -> 4 Oxidized plastocyanin + 2 H2O | cytosol_0 | - | fig_FEK30_RS09915 and fig_FEK30_RS07730 and fig_FEK30_RS09910 and fig_FEK30_RS07735 and fig_FEK30_RS09920 and fig_FEK30_RS07725 | -
ATPsyn: ATP_synthase | ADP + 3 H+ + Phosphate -> H2O + ATP | cytosol_0 | - | fig_FEK30_RS07795 and fig_FEK30_RS07855 and fig_FEK30_RS15975 and fig_FEK30_RS07850 and fig_FEK30_RS07790 and fig_FEK30_RS07775 | - Closed in the default model.
SDOM: Superoxide_dismutase | 2 Reactive oxygen speciesO2- + 2 H+ -> H2O2 + O2 | cytosol_0 | - | fig_FEK30_RS05280 | - Closed in the default model.
Catalase: catalase | 2 H2O2 -> O2 + 2 H2O | cytosol_0 | - | fig_FEK30_RS01675 | -
GLYCODehydro: Glycolate dehydrogenase NAD | Glycolate + NAD -> Glyoxalate + NADH + H+ | cytosol_0 | - | fig_FEK30_RS03940 or fig_FEK30_RS07660 or fig_FEK30_RS12210 | -
TARSER: Tartronate semialdehyde reductase | H+ + NADPH -> Tartronate semialdehyde + NADP + Glycerate | cytosol_0 | - | fig_FEK30_RS03725 | - Closed in the default model.
SUHCCS: 2-succinyl-6-hydroxy-2,4-cyclohexadiene 1-carboxylate synthase | 2-Succinyl-5-enolpyruvyl-6-hydroxy-3-cyclohexene-1-carboxylate -> SHCHC + Pyruvate | cytosol_0 | - | fig_FEK30_RS12255 | -
SUCCBCS: O-succinylbenzoate-CoA synthase | SHCHC -> Succinylbenzoate + H2O | cytosol_0 | - | fig_FEK30_RS02880 | - Closed in the default model.
SUCCBCL: O-succinylbenzoate-CoA_ligase | Succinylbenzoate + ATP + CoA -> Succinylbenzoyl-CoA + PPi + AMP | cytosol_0 | - | fig_FEK30_RS10425 | - Closed in the default model.
rxn02898_c0: O-Succinylbenzoyl-CoA 1,4-dihydroxy-2-naphthoate-lyase | Succinylbenzoyl-CoA <-> CoA + 1-4-Dihydroxy-2-naphthoate | cytosol_0 | 4.1.3.36 | fig_FEK30_RS05400 | -
DNAPT: 1,4-dihydroxy-2-napthoyl_phytyltransferase | NADP + 1-4-Dihydroxy-2-naphthoate + Phytyl diphosphate -> CO2 + Demethylphylloquinone + NADPH + PPi | cytosol_0 | - | fig_FEK30_RS14230 | -
DNAPCS: 1,4-dihydroxy-2-napthoyl-CoA_synthase | H+ + Succinylbenzoyl-CoA -> H2O + 1,4-Dihydroxy-2-naphthoyl-CoA | cytosol_0 | - | fig_FEK30_RS05400 | - Closed in the default model.
DNAPCT: 1,4-dihydroxy-2-napthoyl-CoA_thioesterase | H2O + 1,4-Dihydroxy-2-naphthoyl-CoA -> Phytyl diphosphate + H+ + CoA | cytosol_0 | - | fig_FEK30_RS10605 | -
CHPYAS: Chlorophyll a synthase | H+ + Phytyl diphosphate + Chlorophyllide -> Chlorophyll a + PPi | cytosol_0 | - | fig_FEK30_RS06825 | - Closed in the default model.
CHMGDCT: Chlorophyll Mg dechelatase | 2 H+ + Chlorophyll a -> Pheophytins + Mg | cytosol_0 | - | fig_FEK30_RS09270 or fig_FEK30_RS15565 or fig_FEK30_RS09380 or fig_FEK30_RS07070 | -
CHPYL: Chorismate pyruvate lyase | Chorismate -> 4-Hydroxybenzoate + Pyruvate | cytosol_0 | - | fig_FEK30_RS06675 | -
HYBNPT: Hydroxybenzoate_nonaprenyltransferase | 4-Hydroxybenzoate + Solanesyl diphosphate -> 3-nonaprenyl-4-hydroxybenzoate + PPi | cytosol_0 | - | fig_FEK30_RS11195 | -
NAHYDCAR: Nonaprenyl-hydroxybenzoate decarboxylase | 3-nonaprenyl-4-hydroxybenzoate + S-Adenosyl-L-methionine + H2O + NAD -> S-Adenosyl-homocysteine + H+ + 2-Methyl-6-solanyl-1,4-benzoquinol + NADH + CO2 | cytosol_0 | - | fig_FEK30_RS08790 or fig_FEK30_RS11245 | -
MSBM: 2-methyl-6-solanyl-1,4-benzoquinol C3 methyltransferase | 2-Methyl-6-solanyl-1,4-benzoquinol + S-Adenosyl-L-methionine -> S-Adenosyl-homocysteine + Plastoquinol-9 + H+ | cytosol_0 | - | fig_FEK30_RS08860 | -
COPHYOII: Oxygen_Independent_coproporphyrinogen-III oxidase | Coproporphyrinogen + 2 S-Adenosyl-L-methionine -> Phytyl diphosphate + 2 5'-Deoxyadenosine + 2 CO2 + 2 L-Methionine | cytosol_0 | - | fig_FEK30_RS14255 | -
COPHYO: Coproporphyrinogen_oxidase(O2 required) | 2 H+ + O2 + Coproporphyrinogen -> Phytyl diphosphate + 2 CO2 + 2 H2O | cytosol_0 | - | fig_FEK30_RS13580 | -
DVPCHVR: Divinyl protochlorophyllide a8-vinyl-reductase | 2 Divinylprotochlorophyllide + H+ + NADPH -> NADP + 2 Protochlorophyllide | cytosol_0 | - | fig_FEK30_RS03035 | -
HemeOS: Heme O synthase | Farnesyldiphosphate + H2O + Heme <-> PPi + hemeO | cytosol_0 | - | fig_FEK30_RS09900 | -
HemeAS: Heme A synthase | hemeO + 2 NAD + H2O <-> hemeA + 2 NADH + 2 H+ | cytosol_0 | - | fig_FEK30_RS09905 | -
PHK: Phytol kinase | ATP + CTP + Phytol -> CDP + Phytyl diphosphate + ADP | cytosol_0 | - | fig_FEK30_RS13120 | -
TRNSFNO: Transferrin: NAD+ oxidoreductase | 2 fe3 + NADH -> H+ + 2 Fe2+ | cytosol_0 | - | - | -
PSCAVT: 3-phosphoshikimate 1-carboxyvinyltransferase | 3-phosphoshikimate + Phosphoenolpyruvate <-> 5-O--1-Carboxyvinyl-3-phosphoshikimate + Phosphate | cytosol_0 | - | fig_FEK30_RS04890 | -
CHRSY: Chorismate synthase | 5-O--1-Carboxyvinyl-3-phosphoshikimate -> PRPP + Phosphate | cytosol_0 | - | fig_FEK30_RS06675 | -
CHRMU: Chorismate mutase | PRPP <-> Prephenate | cytosol_0 | - | fig_FEK30_RS02325 | -
PRPDEHY: Prephenate dehydrogenase | NAD + Prephenate -> NADH + CO2 + p-hydroxyphenylpyruvate | cytosol_0 | - | fig_FEK30_RS01580 | -
FOS: FO_synthase | H2O + 2 S-Adenosyl-L-methionine + p-hydroxyphenylpyruvate + 4--1-D-Ribitylamino-5-aminouracil -> 7,8-didemethyl-8-hydroxy-5-deazariboflavin + 2 L-Methionine + NH3 + 3 H+ + Oxalate + 2 5'-Deoxyadenosine | cytosol_0 | - | fig_FEK30_RS13930 and fig_FEK30_RS11275 | -
DAHPSYN: 3-deoxy-D-arabino-heptulosonate 7-phosphate synthetase | D-Erythrose4-phosphate + PRPP + Phosphoenolpyruvate -> DAHP + Phosphate | cytosol_0 | - | fig_FEK30_RS13565 | -
APHT: Acetate_phosphotransferase | H2O + N-Acetyl-D-glucosamine 6-phosphate -> Acetate + D-Glucosamine phosphate | cytosol_0 | - | fig_FEK30_RS03785 | -
MFHM: 5-Methyltetrahydrofolate L-homocysteine S-methyltransferase | Homocysteine + 5-Methyltetrahydrofolate -> L-Methionine + Tetrahydrofolate | cytosol_0 | - | fig_FEK30_RS16150 | -
DTPP: Dihydroneopterin triphosphate pyrophosphatase | 7,8-Dihydroneopterin 3'-triphosphate + H2O -> Dihydroneopterin phosphate + PPi | cytosol_0 | - | fig_FEK30_RS01315 | -
DMD: Dihydroneopterin-monophosphate-dephosphorylase | Dihydroneopterin phosphate + H2O -> Phosphate + H+ + Dihydroneopterin | cytosol_0 | - | fig_FEK30_RS01315 | -
AHET: 2-Amino-4-hydroxy-6-D-erythro-1-2-3-trihydroxypropyl | Dihydroneopterin -> 6-hydroxymethyl dihydropterin | cytosol_0 | - | fig_FEK30_RS05595 | -
AHHDP: 2-Amino-4-hydroxy-6-hydroxymethyl-7_8-dihydropteridine | ABEE + 6-hydroxymethyl dihydropterin -> H2O + Dihydropteroate | cytosol_0 | - | fig_FEK30_RS10655 | -
PRH: 1-(5-phospho-D-ribosyl)-AMP-1,6-hydrolase | H2O + H+ + Phosphoribosyl-AMP -> phosphoribosylformiminoaicar-phosphate | cytosol_0 | - | fig_FEK30_RS06515 | -
RPRA: N-(5-Phospho-D-ribosylformimino)-5-amino | phosphoribosylformiminoaicar-phosphate -> phosphoribulosylformimino-AICAR-phosphate | cytosol_0 | - | fig_FEK30_RS13780 | -
AMM: Acetolactate-methylmutase | ALCTT <-> 2-Oxo-3-hydroxyisovalerate | cytosol_0 | - | fig_FEK30_RS10565 | -
MBNOR: methylbutanoate-NADP-oxidoreductase | NADPH + H+ + 2-Oxo-3-hydroxyisovalerate -> NADP + 2,3-Dihydroxy-isovalerate | cytosol_0 | - | fig_FEK30_RS10565 | -
POR: Pantoate:NADP-2-oxidoreductase | NADPH + H+ + 2-Dehydropantoate -> NADP + Pantoate | cytosol_0 | - | fig_PanE | -
PPATS: ATP-pantetheine-4-phosphate-adenylyltransferase | H+ + Phosphopantetheine -> Dephospho-CoA | cytosol_0 | - | fig_FEK30_RS05640 | -
AHETP: 2-Amino-4-hydroxy-6-erythro-1,2,3-trihydroxypropyl | 7,8-Dihydroneopterin 3'-triphosphate -> Dihydroneopterin | cytosol_0 | - | fig_FEK30_RS01780 or fig_FEK30_RS01900 | -
PTPO: protoporphyrinogen oxidase | 1.5 O2 + ProtoporphyrinogenIX -> 3 H2O + Protoporphyrin | cytosol_0 | - | fig_FEK30_RS07300 | -
PRPOA: Protoporphyrinogen oxidase (aerobic) | 2 O2 + Protoporphyrin -> Phytyl diphosphate + 2 H2O2 | cytosol_0 | - | fig_FEK30_RS07300 | -
TFDPIDP: trans-Farnesyl-diphosphate:isopentenyl-diphosphate | Isopentenyldiphosphate + Farnesyldiphosphate -> PPi + Geranylgeranyl diphosphate | cytosol_0 | - | fig_FEK30_RS08935 | -
GDGDGT: Geranylgeranyl-diphosphate geranylgeranyl-diphosphate geranylgeranyltransferase | 2 Geranylgeranyl diphosphate -> Prephytoene diphosphate + PPi | cytosol_0 | - | fig_FEK30_RS14000 | -
GDGDGTII: Geranylgeranyl-diphosphate geranylgeranyl-diphosphate geranylgeranyltransferaseII | Prephytoene diphosphate -> Phytoene + PPi | cytosol_0 | - | fig_FEK30_RS14000 | -
PHYDEHY: Phytoene dehydrogenase | Phytoene + NADP -> Phytofluene + H+ + NADPH | cytosol_0 | - | fig_FEK30_RS10415 | -
PHYDEHYII: Phytoene dehydrogenaseII | NADP + Phytofluene -> zeta-Carotene + H+ + NADPH | cytosol_0 | - | fig_FEK30_RS10415 | -
ZCDS: Zeta-carotene desaturase | H+ + NADPH + O2 + zeta-Carotene -> H2O + Neurosporene + NADP | cytosol_0 | - | fig_FEK30_RS06740 | -
NEUOXI: Neurosporene oxidoreductase | Neurosporene + NADPH + O2 + H+ -> H2O + Glycerate + NADP | cytosol_0 | - | fig_FEK30_RS06740 | -
PLASOXI: 15-cis-phytoene:plastoquinone oxidoreductase | 2 Phytoene + Plastoquinone A -> (6E,10Z,12E,14E,16Z,18E,20E,22Z,26E)-2,6,10,14,19,23,27,31-octamethyldotriaconta-2,6,10,12,14,16,18,20,22,26,30-undecaene + Plastoquinol-9 | cytosol_0 | - | fig_FEK30_RS13995 | -
TZCCTI: 9,15,9-tricis-zeta-carotene cis-trans-isomerase | (6E,10Z,12E,14E,16Z,18E,20E,22Z,26E)-2,6,10,14,19,23,27,31-octamethyldotriaconta-2,6,10,12,14,16,18,20,22,26,30-undecaene -> 9,9'-Di-cis-zeta-carotene | cytosol_0 | - | fig_FEK30_RS06740 | -
TNQOXI: 7,9,9-tricis-neurosporene:quinone oxidoreductase | 9,9'-Di-cis-zeta-carotene + 2 Plastoquinone A -> 2 Plastoquinol-9 + 7,9,7',9'-Tetra-cis-lycopene | cytosol_0 | - | fig_FEK30_RS06740 | -
TLCTI: 7,9,7,9-tetracis-lycopene cis-trans-isomerase | 7,9,7',9'-Tetra-cis-lycopene -> Lycopene | cytosol_0 | - | fig_FEK30_RS13790 | -
LYCOCY: Lycopene cyclase (gamma-carotene producing) | Lycopene <-> gamma-Carotene | cytosol_0 | - | fig_FEK30_RS15005 or fig_FEK30_RS04230 | -
LYCOCYII: Lycopene cyclase (gamma-carotene producing)II | gamma-Carotene <-> beta-Carotene | cytosol_0 | - | fig_FEK30_RS15005 or fig_FEK30_RS04230 | -
BCHYDRO: Beta-carotene hydroxylase (beta-cryptoxanthin forming) | beta-Carotene + NADH + O2 + H+ -> beta-Cryptoxanthin + H2O + NAD | cytosol_0 | - | fig_FEK30_RS13790 | -
GCH2: Gamma carotene hydroxylase | gamma-Carotene + H2O -> 1-Hydroxylycopene | cytosol_0 | - | fig_FEK30_RS14440 | -
GCH: Gamma carotene hydroxylase | Lycopene + H2O -> Rhodopin | cytosol_0 | - | fig_FEK30_RS14440 | -
GLR: Geranylgeranyl reductase | NADPH + H+ + Geranylgeranyl diphosphate -> NADP + Phytyl diphosphate | cytosol_0 | - | fig_FEK30_RS01990 or fig_FEK30_RS08740 | - Closed in the default model.
IMPOR: IMP:NAD+ oxidoreductase | H2O + NAD + IMP -> NADH + H+ + XMP | cytosol_0 | - | fig_FEK30_RS05390 | -
XPL: Xanthosine-5-phosphate:ammonia ligase | ATP + NH3 + XMP -> PPi + AMP + H+ + GMP | cytosol_0 | - | fig_FEK30_RS06535 | -
PYPP: pyrimidine phosphatase | H2O + 5-Amino-6--5-phosphoribitylaminouracil -> H+ + Phosphate + 4--1-D-Ribitylamino-5-aminouracil | cytosol_0 | - | - | -
PDPSY: Nonaprenyl-diphosphate-synthase | Geranyldiphosphate + 7 Isopentenyldiphosphate -> Solanesyl diphosphate + 7 PPi | cytosol_0 | - | fig_FEK30_RS04545 | -
NDH1 | Plastoquinone A + H+ + NADH -> NAD + Plastoquinol-9 | cytosol_0 | - | fig_FEK30_RS08740 or fig_FEK30_RS02380 or fig_FEK30_RS03390 or fig_FEK30_RS04910 or fig_FEK30_RS13470 or fig_FEK30_RS14175 or fig_FEK30_RS01195 or fig_FEK30_RS14295 or fig_FEK30_RS08725 or fig_FEK30_RS04905 or fig_FEK30_RS13465 or fig_FEK30_RS08360 or fig_FEK30_RS08730 or fig_FEK30_RS02345 or fig_FEK30_RS08735 or fig_FEK30_RS03400 or fig_FEK30_RS03395 or fig_FEK30_RS06885 or fig_FEK30_RS06930 or fig_FEK30_RS09815 or fig_FEK30_RS05045 or fig_FEK30_RS05050 or fig_FEK30_RS05055 or fig_FEK30_RS05060 or fig_FEK30_RS05070 | - Closed in the default model.
GLYS: glycogen synthase | ADPglucose -> H+ + ADP + Amylose | cytosol_0 | - | fig_FEK30_RS14875 or fig_FEK30_RS11955 | -
GLUGLY: 1-4-alpha-glucan branching | Amylose -> Glycogen | cytosol_0 | - | fig_FEK30_RS13765 or fig_FEK30_RS03750 | -
HHNAOD: (3R)-3-Hydroxyhexanoyl-[acyl-carrier-protein]-NADP+ oxidoreductase | H+ + 3-Oxohexanoyl-[acp] -> D-3-Hydroxyhexanoyl-[acp] + NADPH | cytosol_0 | - | fig_FEK30_RS01395 | -
HBTHL: 3R-3-Hydroxybutanoyl-[acyl-carrier-protein] hydro-lyase | D-3-Hydroxyhexanoyl-[acp] -> H2O + (2E)-Hexenoyl-[acp] | cytosol_0 | - | - | -
HYOOR: 3R-3-Hydroxyoctanoyl-[acyl-carrier-protein]:NADP+ oxidoreductase | H+ + 3-oxooctanoyl-acp + NADPH -> (R)-3-Hydroxyoctanoyl-[acyl-carrier protein] + NADP | cytosol_0 | - | fig_FEK30_RS01395 | -
HBUAHL: 3R-3-Hydroxybutanoyl-[acyl-carrier-protein] hydro-lyase | (R)-3-Hydroxyoctanoyl-[acyl-carrier protein] -> H2O + (2E)-Octenoyl-[acp] | cytosol_0 | - | fig_FEK30_RS04395 | -
RHDOR: 3R-3-Hydroxydecanoyl-[acyl-carrier-protein]:NADP+ oxidoreductase | H+ + NADPH + 3-oxodecanoyl-acp -> (R)-3-Hydroxydecanoyl-[acyl-carrier protein] + NADP | cytosol_0 | - | fig_FEK30_RS01395 | -
RHBHL: 3R-3-Hydroxybutanoyl-[acyl-carrier-protein] hydro-lyase | (R)-3-Hydroxydecanoyl-[acyl-carrier protein] -> H2O + (2E)-Decenoyl-[acp] | cytosol_0 | - | - | -
HDDNOR: 3R-3-Hydroxydodecanoyl-[acyl-carrier-protein]NADPoxidoreductase | H+ + NADPH + 3-oxododecanoyl-acp -> D-3-Hydroxydodecanoyl-[acp] + NADP | cytosol_0 | - | fig_FEK30_RS01395 | -
RHBYHL: 3R-3-Hydroxybutanoyl-[acyl-carrier-protein] hydro-lyase | D-3-Hydroxydodecanoyl-[acp] -> H2O + (2E)-Dodecenoyl-[acp] | cytosol_0 | - | - | -
RHTOR: 3R-3-Hydroxytetradecanoyl-[acyl-carrier-protein]:NADP+ oxidoreductase | H+ + NADPH + 3-oxotetradecanoyl-acp -> NADP + HMA | cytosol_0 | - | fig_FEK30_RS01395 | -
HBYHL: 3R-3-Hydroxybutanoyl-[acyl-carrier-protein] hydro-lyase | HMA -> Tetradecenoyl-ACP + H2O | cytosol_0 | - | - | -
TTMAT: Tetradecanoyl-[acyl-carrier protein]-malonyl-CoA-C-acyltransferase | H+ + NADH + Tetradecenoyl-ACP -> NAD + Myristoyl-ACP | cytosol_0 | - | fig_FEK30_RS12725 | -
RHPAOR: 3R-3-Hydroxypalmitoyl-[acyl-carrier-protein]:NADP+ oxidoreductase | H+ + NADPH + 3-oxohexadecanoyl-acp -> R-3-hydroxypalmitoyl-acyl-carrierprotein- + NADP | cytosol_0 | - | - | -
HPYHL: 3R-3-Hydroxypalmitoyl -[acyl-carrier-protein] hydro-lyase | R-3-hydroxypalmitoyl-acyl-carrierprotein- -> Hexadecenoyl-ACP + H2O | cytosol_0 | - | fig_FEK30_RS02440 | -
HDMCAT: Hexadecanoyl-[acyl-carrier protein]:malonyl-CoA -C-acyltransferase | H+ + NADH + Hexadecenoyl-ACP -> Palmitoyl-ACP + NAD | cytosol_0 | - | fig_FEK30_RS02440 | -
CYCO2U: Cytochrome_oxidase2 | Plastoquinol-9 + 0.5 O2 -> Plastoquinone A + H2O | thylakoid_0 | - | fig_FEK30_RS09910 or fig_FEK30_RS07735 | -
CYCO2P: Cytochrome_oxidase2 | Plastoquinol-9 + 0.5 O2 -> Plastoquinone A + H2O | periplasm_0 | - | fig_FEK30_RS09910 or fig_FEK30_RS07735 | -
Pept_syn: Peptidoglycan subunit synthesis | Undecaprenyl-diphospho-N-acetylmuramoyl--N-acetylglucosamine-L-ala-D-glu-meso-2-6-diaminopimeloyl-D-ala-D-ala -> Peptidoglycan subunit + Bactoprenyl diphosphate + H+ | cytosol_0 | - | fig_FEK30_RS09615 | -
ATP_ase: ATP phosphohydrolase | H2O + ATP -> ADP + Phosphate + H+ | cytosol_0 | - | fig_FEK30_RS08060 | -
MonoCphS: Cyanophycin monomer synthesis | [L-Asp(4-L-Arg)]n-L-Asp + ATP + L-Arginine -> [L-Asp(4-L-Arg)]n+1 + ADP + Phosphate + H+ | cytosol_0 | - | fig_FEK30_RS01585 | -
HMOX: Heme_oxygenase | 3 AH2 + 3 O2 + Heme -> CO + 3 A + 3 H2O + Biliverdin + Fe2+ | cytosol_0 | - | fig_FEK30_RS02155 and fig_FEK30_RS14260 and fig_FEK30_RS14270 | -
THD: NADPH NAD oxidoreductase | NAD + NADPH <-> NADH + NADP | cytosol_0 | - | fig_FEK30_RS09465 and fig_FEK30_RS09470 and fig_FEK30_RS09475 | -